KBase model GCF_000023465.1: Arginine and proline metabolism
Organism: Zunongwangia profunda SM-A87
19 reactions and 17 genes.
The model file names no subsystems; reactions are grouped by the subsystem or pathway that their identifiers have in BiGG, VMH, KEGG or MetaCyc, so a group may be only a fragment of its pathway.

1. trans-4-Hydroxy-L-proline 2-epimerase (rxn02360_c0), EC 5.1.1.8
   trans-4-Hydroxy-L-proline ⇌ cis-4-Hydroxy-D-proline  (cytosol)
   Genes: ZPR_RS06605

2. 1-Pyrroline-4-hydroxy-2-carboxylate aminohydrolase (decyclizing) (rxn01635_c0), EC 3.5.4.22
   NH3 + 2,5-Dioxopentanoate → H2O + H+ + 1-Pyrroline-4-hydroxy-2-carboxylate  (cytosol)
   Genes: ZPR_RS06615

3. N2-Acetyl-L-ornithine:2-oxoglutarate aminotransferase (rxn01637_c0), EC 2.6.1.11
   2-Oxoglutarate + N-Acetylornithine ⇌ L-Glutamate + 2-Acetamido-5-oxopentanoate  (cytosol)
   Genes: ZPR_RS13260

4. ATP:L-glutamate 5-phosphotransferase (rxn00179_c0), EC 2.7.2.11
   ATP + L-Glutamate ⇌ ADP + L-Glutamyl 5-phosphate  (cytosol)
   Genes: proB [ZPR_RS10820]

5. L-glutamate-5-semialdehyde:NADP+ 5-oxidoreductase (phosphorylating) (rxn02373_c0), EC 1.2.1.41
   NADPH + H+ + L-Glutamyl 5-phosphate → NADP + Phosphate + L-Glutamate5-semialdehyde  (cytosol)
   Genes: ZPR_RS10815

6. L-glutamate 5-semialdehyde dehydratase (spontaneous) (rxn02374_c0)
   L-Glutamate5-semialdehyde → H2O + H+ + 1-Pyrroline-5-carboxylate  (cytosol)

7. L-Proline:NADP+ 5-oxidoreductase (rxn00931_c0), EC 1.5.1.2
   NADP + L-Proline ⇌ NADPH + 2 H+ + 1-Pyrroline-5-carboxylate  (cytosol)
   Genes: proC [ZPR_RS13265] and proC [ZPR_RS10825]

8. L-Proline:NAD+ 5-oxidoreductase (rxn00929_c0), EC 1.5.1.2
   NAD + L-Proline ⇌ NADH + 2 H+ + 1-Pyrroline-5-carboxylate  (cytosol)
   Genes: proC [ZPR_RS13265] and proC [ZPR_RS10825]

9. L-Ornithine:2-oxo-acid aminotransferase (rxn00467_c0), EC 2.6.1.13
   2-Oxoglutarate + Ornithine ⇌ L-Glutamate + L-Glutamate5-semialdehyde  (cytosol)
   Genes: rocD [ZPR_RS08805]

10. L-Glutamate 5-semialdehyde:NAD+ oxidoreductase (rxn00183_c0), EC 1.2.1.88, 1.5.1.12
   H2O + NAD + L-Glutamate5-semialdehyde → NADH + L-Glutamate + 2 H+  (cytosol)
   Genes: pruA [ZPR_RS04530]

11. L-arginine carboxy-lyase (agmatine-forming) (rxn00405_c0), EC 4.1.1.19
   L-Arginine + H+ → CO2 + Agmatine  (cytosol)
   Genes: ZPR_RS19885

12. Agmatine amidinohydrolase (rxn00858_c0), EC 3.5.3.11
   H2O + Agmatine → Urea + Putrescine  (cytosol)
   Genes: speB [ZPR_RS19880]

13. Agmatine iminohydrolase (rxn01029_c0), EC 3.5.3.12
   H2O + Agmatine → NH3 + N-Carbamoylputrescine  (cytosol)
   Genes: ZPR_RS09580

14. 4-Aminobutyraldehyde:NAD+ oxidoreductase (rxn01459_c0), EC 1.2.1.3
   H2O + NADP + 4-Aminobutanal → NADPH + 2 H+ + GABA  (cytosol)
   Genes: ZPR_RS13675 and ZPR_RS17275

15. 4-aminobutanal:NAD+ 1-oxidoreductase (rxn01851_c0), EC 1.2.1.-, 1.2.1.19, 1.2.1.3
   H2O + NAD + 4-Aminobutanal → NADH + 2 H+ + GABA  (cytosol)
   Genes: ZPR_RS13675 and ZPR_RS17275

16. N-acetyl-L-glutamate-5-semialdehyde:NADP+ 5-oxidoreductase (phosphrylating) (rxn02465_c0), EC 1.2.1.38
   NADPH + H+ + n-acetylglutamyl-phosphate → NADP + Phosphate + 2-Acetamido-5-oxopentanoate  (cytosol)
   Genes: argC [ZPR_RS13270]

17. Urea-1-carboxylate amidohydrolase (rxn00002_c0), EC 3.5.1.54
   H2O + 3 H+ + Allophanate → 2 CO2 + 2 NH3  (cytosol)
   Genes: ZPR_RS13320 and pxpB [ZPR_RS13325]

18. Carbamoyl-phosphate:L-ornithine carbamoyltransferase (rxn01019_c0), EC 2.1.3.3
   Ornithine + Carbamoylphosphate → Phosphate + H+ + Citrulline  (cytosol)
   Genes: ZPR_RS13255

19. L-ornithine carboxy-lyase (putrescine-forming) (rxn00470_c0), EC 4.1.1.17
   Ornithine + H+ → CO2 + Putrescine  (cytosol)

Genes: ZPR_RS06605, proB, ZPR_RS06615, ZPR_RS13260, ZPR_RS19885, proC, speB, ZPR_RS13675, ZPR_RS17275, ZPR_RS10815, rocD, argC, pruA, ZPR_RS13320, pxpB, ZPR_RS09580, ZPR_RS13255